# De Novo Triacylglycerol Biosynthesis TG(22:0/i-12:0/i-19:0) (SMP0109995, PW111038)

Organism: Bos taurus
Category: Metabolic

## Summary
A triglyceride (TG, triacylglycerol, TAG, or triacylglyceride) is an ester derived from glycerol and three fatty acids. Triglycerides are the main constituents of body fat in humans and other animals, as well as vegetable fat. They are also present in the blood to enable the bidirectional transference of adipose fat and blood glucose from the liver, and are a major component of human skin oils (Wikipedia). De novo biosynthesis of triglycerides is also known as the phosphatidic acid pathway, and it is mainly associated with the liver and adipose tissue. All membrane-localized enzymes are coloured dark green in the image. First, dihydroxyacetone phosphate (or glycerone phosphate) from glycolysis is used by the cytosolic enzyme glycerol-3-phosphate dehydrogenase [NAD(+)] to synthesize sn-glycerol 3-phosphate. Second, the mitochondrial outer membrane enzyme glycerol-3-phosphate acyltransferase esterifies an acyl-group to the sn-1 position of sn-glycerol 3-phosphate to form 1-acyl-sn-glycerol 3-phosphate (lysophosphatidic acid or LPA). The next three steps are localized to the endoplasmic reticulum membrane. The enzyme 1-acyl-sn-glycerol-3-phosphate acyltransferase converts LPA into phosphatidic acid (1,2-diacyl-sn-glycerol 3-phosphate) by esterifying an acyl-group to the sn-2 position of the glycerol backbone. Next, magnesium-dependent phosphatidate phosphatase catalyzes the conversion of phosphatidic acid into diacylglycerol. Last, the enzyme diacylglycerol O-acyltransferase synthesizes triacylglycerol from diacylglycerol and a fatty acyl-CoA.

## Proteins
Glycerol-3-phosphate dehydrogenase [NAD(+)], cytoplasmic (GPD1, Q5EA88); Dihydroxyacetone phosphate acyltransferase (GNPAT, A4IF87); Lipin 1 (LPIN1, E1BPE8); Diacylglycerol O-acyltransferase 1 (DGAT1, Q8MK44); 1-acyl-sn-glycerol-3-phosphate acyltransferase alpha (AGPAT1, Q95JH2)

## Metabolites
Coenzyme A; DG(22:0/i-12:0/0:0); Dihydroxyacetone phosphate; Docosanoyl-CoA; Glycerol 3-phosphate; Hydrogen Ion; Isododecanoyl-CoA; Isononadecanoyl-CoA; LPA(22:0/0:0); NAD; NADH; PA(22:0/i-12:0); Phosphate; TG(22:0/i-12:0/i-19:0); Water

## Reactions
1. NADH + Dihydroxyacetone phosphate + Hydrogen Ion => NAD + Glycerol 3-phosphate; catalyst: Glycerol-3-phosphate dehydrogenase [NAD(+)], cytoplasmic (GPD1)
2. Docosanoyl-CoA + Glycerol 3-phosphate => Coenzyme A + LPA(22:0/0:0); catalyst: Dihydroxyacetone phosphate acyltransferase (GNPAT)
3. Transport: LPA(22:0/0:0) [Mitochondrial Outer Membrane] => LPA(22:0/0:0) [Endoplasmic Reticulum Membrane]
4. Isododecanoyl-CoA + LPA(22:0/0:0) => Coenzyme A + PA(22:0/i-12:0); catalyst: 1-acyl-sn-glycerol-3-phosphate acyltransferase alpha (AGPAT1)
5. Water + PA(22:0/i-12:0) => DG(22:0/i-12:0/0:0) + Phosphate; catalyst: Lipin 1 (LPIN1)
6. DG(22:0/i-12:0/0:0) + Isononadecanoyl-CoA => Coenzyme A + TG(22:0/i-12:0/i-19:0); catalyst: Diacylglycerol O-acyltransferase 1 (DGAT1)

## Linked pathways
Glycolysis via Dihydroxyacetone phosphate